One subsystem of Leaf187 (apachecolab/GEM-Generation-Pipeline), a genome-scale metabolic model of an organism or community that the file does not name: 222 reactions and 219 genes (part 1 of 2).

reaction | equation | compartment | EC | gene rule | PMID
4-Hydroxybenzoate transport (extracellular) | 4-Hydroxybenzoate [extracellular space] ⇌ 4-Hydroxybenzoate [periplasm] | several | - | WP_055969603.1 | -
Acetaldehyde reversible transport | Acetaldehyde [extracellular space] ⇌ Acetaldehyde [cytosol] | several | - | none (spontaneous) | -
Acetaldehyde reversible transport (periplasm) | Acetaldehyde [periplasm] ⇌ Acetaldehyde [cytosol] | several | - | none (spontaneous) | -
N-Acetyl-D-glucosamine transport via PEP:Pyr PTS | N-Acetyl-D-glucosamine [extracellular space] + Phosphoenolpyruvate [cytosol] → N-Acetyl-D-glucosamine 6-phosphate [cytosol] + Pyruvate [cytosol] | several | - | WP_012371023.1 or (WP_012371023.1 and WP_023469128.1 and WP_023469131.1) or (WP_012371023.1 and WP_023469128.1 and WP_035398909.1) | -
Galactose transport via PTS | D-Galactose [extracellular space] + Phosphoenolpyruvate [cytosol] ⇌ D-Galactose 6-phosphate [cytosol] + Pyruvate [cytosol] | several | - | WP_012371023.1 and WP_023469128.1 and WP_035395779.1 | -
Lactose transport via PEP:Pyr PTS | Lactose [extracellular space] + Phosphoenolpyruvate [cytosol] ⇌ Lactose-6-phosphate [cytosol] + Pyruvate [cytosol] | several | - | WP_035395779.1 | -
N-acetylneuraminate proton symport | N-Acetylneuraminate [extracellular space] + H+ [extracellular space] → N-Acetylneuraminate [cytosol] + H+ [cytosol] | several | - | WP_023467232.1 | -
Acetate reversible transport via proton symport (periplasm) | Acetate [periplasm] + H+ [periplasm] → Acetate [cytosol] + H+ [cytosol] | several | - | - | -
L alanine reversible transport via proton symport | L-Alanine [extracellular space] + H+ [extracellular space] → L-Alanine [cytosol] + H+ [cytosol] | several | - | WP_023469685.1 or WP_055969563.1 | -
Alanine-Sodium symporter | L-Alanine [extracellular space] + Sodium [extracellular space] → L-Alanine [cytosol] + Sodium [cytosol] | several | - | WP_023469685.1 or WP_055969320.1 or WP_055969563.1 | -
Arbutin transport via PEPPyr PTS | Arbutin [extracellular space] + Phosphoenolpyruvate [cytosol] → Arbutin 6-phosphate [cytosol] + Pyruvate [cytosol] | several | - | WP_012371023.1 and WP_023469128.1 | -
L-arabinose transport via proton symport | L-Arabinose [extracellular space] + H+ [extracellular space] → L-Arabinose [cytosol] + H+ [cytosol] | several | - | WP_023467232.1 | -
L-arabinose transport via diffusion (extracellular to periplasm) | L-Arabinose [extracellular space] ⇌ L-Arabinose [periplasm] | several | - | - | -
L arganine reversible transport via proton symport | L-Arginine [extracellular space] + H+ [extracellular space] → L-Arginine [cytosol] + H+ [cytosol] | several | - | WP_023468759.1 or WP_055969905.1 | -
L-arginine transport out via proton antiport (cytoplasm to periplasm) | L-Arginine [cytosol] + H+ [periplasm] → L-Arginine [periplasm] + H+ [cytosol] | several | - | - | -
L-arginine transport via ABC system (periplasm) | L-Arginine [periplasm] + ATP [cytosol] + H_2O [cytosol] → ADP [cytosol] + L-Arginine [cytosol] + H+ [cytosol] + Phosphate [cytosol] | several | 3.6.3.21 | WP_055966828.1 | -
Arsenate transporter | Arsenate [cytosol] → Arsenate [extracellular space] | several | - | WP_055967337.1 | -
Arsenate transporter (extracellular to periplasm) | Arsenate [extracellular space] ⇌ Arsenate [periplasm] | several | - | WP_055969603.1 | -
L aspartate reversible transport via proton symport | L-Aspartate [extracellular space] + H+ [extracellular space] → L-Aspartate [cytosol] + H+ [cytosol] | several | - | WP_050678866.1 or WP_055966926.1 | -
L-aspartate uptake via facillitated diffusion | L-Aspartate [periplasm] ⇌ L-Aspartate [cytosol] | several | - | - | -
Beta-alanine transport via diffusion (extracellular to periplasm) | Beta-Alanine [extracellular space] ⇌ Beta-Alanine [periplasm] | several | - | - | -
Transport of (r)-3-hydroxybutanoate [extraorganism-cytosol](passive) | (R)-3-Hydroxybutanoate [periplasm] + H+ [periplasm] → (R)-3-Hydroxybutanoate [cytosol] + H+ [cytosol] | several | - | WP_035398062.1 | -
Benzoate transport via diffusion (extracellular to periplasm) | Benzoate [extracellular space] ⇌ Benzoate [periplasm] | several | - | WP_055969603.1 | -
Calcium (Ca+2) transport via diffusion (extracellular to periplasm) | Calcium [extracellular space] ⇌ Calcium [periplasm] | several | 3.6.3.8 | WP_055969603.1 | -
Lysine/Cadaverine antiporter (periplasm) | 1,5-Diaminopentane [cytosol] + H+ [periplasm] + L-Lysine [periplasm] → 1,5-Diaminopentane [periplasm] + H+ [cytosol] + L-Lysine [cytosol] | several | - | - | -
L lysine transport out via proton antiport reversible | H+ [extracellular space] + L-Lysine [cytosol] → H+ [cytosol] + L-Lysine [extracellular space] | several | - | WP_055969952.1 | -
L-lysine transport via ABC system | ATP [cytosol] + H_2O [cytosol] + L-Lysine [extracellular space] → ADP [cytosol] + H+ [cytosol] + L-Lysine [cytosol] + Phosphate [cytosol] | several | 3.6.3.21 | WP_041255311.1 or WP_055967221.1 | -
Cellobiose transport via PEPPyr PTS | Cellobiose [extracellular space] + Phosphoenolpyruvate [cytosol] → 6-Phospho-beta-D-glucosyl-(1,4)-D-glucose [cytosol] + Pyruvate [cytosol] | several | - | WP_012371023.1 or WP_055969344.1 or (WP_012371023.1 and WP_023469128.1 and WP_055967723.1) or (WP_012371023.1 and WP_023469556.1 and WP_035395779.1) or (WP_012371023.1 and WP_023468230.1 and WP_023468232.1 and WP_023469128.1 and WP_041255102.1) or (WP_012371023.1 and WP_023469128.1 and WP_029341536.1 and WP_055967723.1 and WP_055969344.1) | -
Methanethiol diffusion | Methanethiol [extracellular space] ⇌ Methanethiol [cytosol] | several | - | - | -
CO2 transporter via diffusion | CO_2 [extracellular space] ⇌ CO_2 [cytosol] | several | - | none (spontaneous) | -
CO2 transporter via diffusion (periplasm) | CO_2 [periplasm] ⇌ CO_2 [cytosol] | several | - | none (spontaneous) | -
CO2 transport via diffusion (extracellular to periplasm) | CO_2 [extracellular space] ⇌ CO_2 [periplasm] | several | - | WP_055969603.1 (can also be spontaneous) | -
L-carnitine transport via diffusion (extracellular to periplasm) | L-Carnitine [extracellular space] ⇌ L-Carnitine [periplasm] | several | - | - | -
Cyanide transport via diffusion (extracellular to periplasm) | Hydrogen cyanide [extracellular space] ⇌ Hydrogen cyanide [periplasm] | several | - | - | -
Cytidine transport in via proton symport | Cytidine [extracellular space] + H+ [extracellular space] → Cytidine [cytosol] + H+ [cytosol] | several | - | WP_023466789.1 | -
ITP:cytidine 5'-phosphotransferase | Cytidine + ITP → CMP + H+ + IDP | cytosol | 2.7.1.48 | WP_023468905.1 | -
D-alanine transport in via proton symport (periplasm) | D-Alanine [periplasm] + H+ [periplasm] → D-Alanine [cytosol] + H+ [cytosol] | several | - | WP_035397971.1 | -
D-alanine transport via proton symport | D-Alanine [extracellular space] + H+ [extracellular space] → D-Alanine [cytosol] + H+ [cytosol] | several | - | WP_023469685.1 or WP_023469822.1 or WP_035397971.1 or WP_055969563.1 | -
Ethanol transport via diffusion (extracellular to periplasm) | Ethanol [extracellular space] ⇌ Ethanol [periplasm] | several | - | WP_055969603.1 | -
Ethanol reversible transport via diffusion (periplasm) | Ethanol [periplasm] ⇌ Ethanol [cytosol] | several | - | none (spontaneous) | -
Iron  II  transport | Iron (II) [extracellular space] → Iron (II) [cytosol] | several | - | WP_023466924.1 or WP_023467135.1 or WP_023467658.1 or WP_035396901.1 or WP_035399298.1 | -
Iron (II) transport via diffusion (extracellular to periplasm) | Iron (II) [extracellular space] ⇌ Iron (II) [periplasm] | several | - | WP_023469852.1 or WP_055969603.1 | -
Iron (II) transport in via proton symport (periplasm) | Iron (II) [periplasm] + H+ [periplasm] → Iron (II) [cytosol] + H+ [cytosol] | several | - | WP_055969064.1 | -
Iron (+2) transport in via permease (no H+) | Iron (II) [periplasm] → Iron (II) [cytosol] | several | - | WP_023467025.1 | -
Formate transport via diffusion (extracellular to periplasm) | Formate [extracellular space] ⇌ Formate [periplasm] | several | - | WP_055969603.1 | -
D-fructose transport via PEP:Pyr PTS | D-Fructose [extracellular space] + Phosphoenolpyruvate [cytosol] → D-Fructose 1-phosphate [cytosol] + Pyruvate [cytosol] | several | - | WP_012371023.1 or WP_023467730.1 or (WP_012371023.1 and WP_023469128.1) or (WP_012371023.1 and WP_023467730.1 and WP_023469128.1) | -
Galactitol transport via PEP:Pyr PTS | Galactitol [extracellular space] + Phosphoenolpyruvate [cytosol] → Galactitol 1-phosphate [cytosol] + Pyruvate [cytosol] | several | - | WP_012371023.1 or (WP_012371023.1 and WP_023469128.1) | -
D-galacturonate transport via proton symport, reversible | D-Galacturonate [extracellular space] + H+ [extracellular space] → D-Galacturonate [cytosol] + H+ [cytosol] | several | - | WP_023469104.1 | -
D-glucosamine transport via PEP:Pyr PTS | D-Glucosamine [extracellular space] + Phosphoenolpyruvate [cytosol] → D-Glucosamine 6-phosphate [cytosol] + Pyruvate [cytosol] | several | - | WP_055968368.1 or (WP_012371023.1 and WP_023469128.1) or (WP_012371023.1 and WP_023469128.1 and WP_023469728.1) | -
D-glucuronate transport via proton symport, reversible | D-Glucuronate [extracellular space] + H+ [extracellular space] → D-Glucuronate [cytosol] + H+ [cytosol] | several | - | WP_023469104.1 | -
D-glucose transport via PEP:Pyr PTS | D-Glucose [extracellular space] + Phosphoenolpyruvate [cytosol] → D-Glucose 6-phosphate [cytosol] + Pyruvate [cytosol] | several | - | WP_012371023.1 or WP_055968368.1 or (WP_012371023.1 and WP_023469128.1 and WP_055968832.1) or (WP_012371023.1 and WP_023469128.1 and WP_023469131.1 and WP_023469728.1) or (WP_012371023.1 and WP_023469128.1 and WP_023469131.1 and WP_200934669.1) | -
L glutamate transport via proton symport  reversible | L-Glutamate [extracellular space] + H+ [extracellular space] → L-Glutamate [cytosol] + H+ [cytosol] | several | - | WP_050678866.1 or WP_055966926.1 | -
L-glutamate transport via proton symport, reversible (periplasm) | L-Glutamate [periplasm] + H+ [periplasm] → L-Glutamate [cytosol] + H+ [cytosol] | several | - | WP_050678866.1 or WP_055966926.1 | -
Glycine betaine transport via proton symport, reversible | Glycine betaine [extracellular space] + H+ [extracellular space] → Glycine betaine [cytosol] + H+ [cytosol] | several | - | WP_035399263.1 | -
Glycine betaine transport via diffusion (extracellular to periplasm) | Glycine betaine [extracellular space] ⇌ Glycine betaine [periplasm] | several | - | - | -
Glycerol-3-phosphate : phosphate antiporter | Glycerol 3-phosphate [extracellular space] + Phosphate [cytosol] → Glycerol 3-phosphate [cytosol] + Phosphate [extracellular space] | several | - | WP_023469436.1 | -
Glycerol transport via channel | Glycerol [cytosol] ⇌ Glycerol [extracellular space] | several | - | WP_023467370.1 or WP_023467371.1 or WP_023467768.1 | -
Glycerol transport via diffusion (extracellular to periplasm) | Glycerol [extracellular space] ⇌ Glycerol [periplasm] | several | - | WP_055969603.1 | -
Glycerol transport via channel (periplasm) | Glycerol [cytosol] ⇌ Glycerol [periplasm] | several | - | none (spontaneous) | -
Glycine reversible transport via proton symport | Glycine [extracellular space] + H+ [extracellular space] → Glycine [cytosol] + H+ [cytosol] | several | - | WP_023469685.1 or WP_023469822.1 or WP_035397971.1 | -
Glycine transport via facillitated diffusion | Glycine [cytosol] ⇌ Glycine [periplasm] | several | - | - | -
Glycine transport in via proton symport (periplasm) | Glycine [periplasm] + H+ [periplasm] → Glycine [cytosol] + H+ [cytosol] | several | - | WP_035397971.1 | -
Glycine transport via sodium symport | Glycine [extracellular space] + Sodium [extracellular space] → Glycine [cytosol] + Sodium [cytosol] | several | - | WP_023468596.1 or WP_055969320.1 | -
Guanine transport | Guanine [extracellular space] ⇌ Guanine [cytosol] | several | - | WP_055969711.1 | -
Guanine reversible transport via proton symport | Guanine [extracellular space] + H+ [extracellular space] → Guanine [cytosol] + H+ [cytosol] | several | - | WP_035398981.1 or WP_055966659.1 | -
H2O transport via diffusion | H_2O [extracellular space] ⇌ H_2O [cytosol] | several | - | none (spontaneous) | -
Adenosylhomocysteinase | S-Adenosyl-L-homocysteine + H_2O ⇌ Adenosine + L-Homocysteine | cytosol | 3.3.1.1 | WP_023468045.1 | -
Aminopeptidase | Gly pro L C7H12N2O3 + H_2O → Glycine + H+ + L-Proline | cytosol | - | WP_023467576.1 | -
Proline oxidase  L proline  NAD | NAD+ + L-Proline → 1-Pyrroline-5-carboxylate + 2 H+ + NADH | cytosol | 1.5.1.2, 1.5.99.8 | WP_023469178.1 | -
L-arabinose transport via ABC system | L-Arabinose [extracellular space] + ATP [cytosol] + H_2O [cytosol] → ADP [cytosol] + L-Arabinose [cytosol] + H+ [cytosol] + Phosphate [cytosol] | several | 3.6.3.17 | WP_035399053.1 or (WP_023466912.1 and WP_081637442.1) | -
L-arginine transport via ABC system | L-Arginine [extracellular space] + ATP [cytosol] + H_2O [cytosol] → ADP [cytosol] + L-Arginine [cytosol] + H+ [cytosol] + Phosphate [cytosol] | several | 3.6.3.21 | WP_041255311.1 or WP_055967221.1 or WP_174316765.1 or (WP_029341130.1 and WP_035398698.1 and WP_041255311.1) | -
L-asparagine transport via ABC system | L-Asparagine [extracellular space] + ATP [cytosol] + H_2O [cytosol] → ADP [cytosol] + L-Asparagine [cytosol] + H+ [cytosol] + Phosphate [cytosol] | several | - | WP_041255311.1 or WP_055967221.1 | -
L-aspartate transport via ABC system | L-Aspartate [extracellular space] + ATP [cytosol] + H_2O [cytosol] → ADP [cytosol] + L-Aspartate [cytosol] + H+ [cytosol] + Phosphate [cytosol] | several | 3.6.3.21 | WP_041255311.1 or WP_055967221.1 or (WP_023468550.1 and WP_174316765.1) | -
Biotin ABC transporter | ATP [cytosol] + Biotin [extracellular space] + H_2O [cytosol] → ADP [cytosol] + Biotin [cytosol] + H+ [cytosol] + Phosphate [cytosol] | several | - | WP_035399348.1 and WP_055966768.1 and WP_055968770.1 | -
Release of biotin across the basolatral membrane | Biotin [cytosol] ⇌ Biotin [extracellular space] | several | - | - | -
Calcium transport via ABC system | ATP [cytosol] + Calcium [extracellular space] + H_2O [cytosol] → ADP [cytosol] + Calcium [cytosol] + H+ [cytosol] + Phosphate [cytosol] | several | 3.6.3.8 | - | -
Cadmium transport out via ABC system | ATP [cytosol] + Cadmium [cytosol] + H_2O [cytosol] → ADP [cytosol] + Cadmium [extracellular space] + H+ [cytosol] + Phosphate [cytosol] | several | 3.6.3.3, 3.6.3.46 | WP_023467288.1 | -
Choline transport via ABC system | ATP [cytosol] + Choline [extracellular space] + H_2O [cytosol] → ADP [cytosol] + Choline [cytosol] + H+ [cytosol] + Phosphate [cytosol] | several | - | WP_023467748.1 or WP_023469316.1 or WP_055967491.1 or (WP_023469316.1 and WP_029340778.1 and WP_029340779.1) | -
Cobalt transport via ABC system | ATP [cytosol] + Cobalt [extracellular space] + H_2O [cytosol] → ADP [cytosol] + Cobalt [cytosol] + H+ [cytosol] + Phosphate [cytosol] | several | - | WP_023469741.1 or WP_029342826.1 or WP_055967914.1 or (WP_023466650.1 and WP_035399348.1 and WP_055966768.1) | -
Cobalt (Co+2) transport via diffusion (extracellular to cytoplasm) | Cobalt [cytosol] ⇌ Cobalt [extracellular space] | several | - | WP_023466924.1 or WP_023467658.1 | -
Cobalt (Co+2) transport via diffusion (extracellular to periplasm) | Cobalt [extracellular space] ⇌ Cobalt [periplasm] | several | - | WP_055969603.1 | -
L-carnitine transport via ABC system | ATP [cytosol] + L-Carnitine [extracellular space] + H_2O [cytosol] → ADP [cytosol] + L-Carnitine [cytosol] + H+ [cytosol] + Phosphate [cytosol] | several | - | WP_023467748.1 or WP_023469316.1 | -
Copper transport via ABC system (periplasm) | ATP [cytosol] + Copper [periplasm] + H_2O [cytosol] → ADP [cytosol] + Copper [cytosol] + H+ [cytosol] + Phosphate [cytosol] | several | 3.6.3.4 | WP_023467526.1 | -
Copper export via ATPase | ATP [cytosol] + Copper [cytosol] + H_2O [cytosol] → ADP [cytosol] + Copper [extracellular space] + H+ [cytosol] + Phosphate [cytosol] | several | 3.6.3.4 | WP_023466847.1 or WP_050678840.1 or WP_053452453.1 or (WP_023466808.1 and WP_053452453.1) | -
L-cysteine transport via ABC system | ATP [cytosol] + L-Cysteine [extracellular space] + H_2O [cytosol] → ADP [cytosol] + L-Cysteine [cytosol] + H+ [cytosol] + Phosphate [cytosol] | several | 3.6.3.21 | WP_041255311.1 or WP_055967221.1 | -
L-cysteine export via ABC system (cytoplasm to periplasm) | ATP [cytosol] + L-Cysteine [cytosol] + H_2O [cytosol] → ADP [cytosol] + L-Cysteine [periplasm] + H+ [cytosol] + Phosphate [cytosol] | several | 3.6.3.21 | WP_055969862.1 or (WP_055969860.1 and WP_055969862.1) | -
L-cysteine uptake via ABC system (periplasm) | ATP [cytosol] + L-Cysteine [periplasm] + H_2O [cytosol] → ADP [cytosol] + L-Cysteine [cytosol] + H+ [cytosol] + Phosphate [cytosol] | several | 3.6.3.21 | (WP_023468567.1 and WP_055967353.1) or (WP_023468567.1 and WP_055968268.1) | -
L-cysteine export via facilitated transport | L-Cysteine [cytosol] → L-Cysteine [periplasm] | several | - | WP_023467289.1 or WP_055967664.1 | -
D-arabinose transport via ABC system (periplasm) | D Arabinose [periplasm] + ATP [cytosol] + H_2O [cytosol] → ADP [cytosol] + D Arabinose [cytosol] + H+ [cytosol] + Phosphate [cytosol] | several | - | - | -
Dipeptide transport via ABC system  ala asp | Ala L asp L [extracellular space] + ATP [cytosol] + H_2O [cytosol] → ADP [cytosol] + Ala L asp L [cytosol] + H+ [cytosol] + Phosphate [cytosol] | several | - | WP_023469343.1 or WP_023469735.1 | -
Dipeptide transport via ABC system  gly glu | ATP [cytosol] + Gly glu L [extracellular space] + H_2O [cytosol] → ADP [cytosol] + Gly glu L [cytosol] + H+ [cytosol] + Phosphate [cytosol] | several | - | WP_023469343.1 or WP_023469735.1 | -
Dipeptide transport via ABC system  met ala | ATP [cytosol] + H_2O [cytosol] + Met L ala L C8H16N2O3S [extracellular space] → ADP [cytosol] + H+ [cytosol] + Met L ala L C8H16N2O3S [cytosol] + Phosphate [cytosol] | several | - | WP_023469343.1 or WP_023469735.1 | -
Dipeptide transport via ABC system  gly pro L | ATP [cytosol] + Gly pro L C7H12N2O3 [extracellular space] + H_2O [cytosol] → ADP [cytosol] + Gly pro L C7H12N2O3 [cytosol] + H+ [cytosol] + Phosphate [cytosol] | several | - | WP_023469343.1 or WP_023469735.1 | -
Dipeptide transport via ABC system  ala glu | Ala L glu L [extracellular space] + ATP [cytosol] + H_2O [cytosol] → ADP [cytosol] + Ala L glu L [cytosol] + H+ [cytosol] + Phosphate [cytosol] | several | - | WP_023469343.1 or WP_023469735.1 | -
Dipeptide transport via ABC system  gly asn | ATP [cytosol] + Gly asn L [extracellular space] + H_2O [cytosol] → ADP [cytosol] + Gly asn L [cytosol] + H+ [cytosol] + Phosphate [cytosol] | several | - | WP_023469343.1 or WP_023469735.1 | -
Deoxyribose transport via ABC system | ATP [cytosol] + Deoxyribose [extracellular space] + H_2O [cytosol] → ADP [cytosol] + Deoxyribose [cytosol] + H+ [cytosol] + Phosphate [cytosol] | several | - | WP_055968888.1 and WP_055968894.1 and WP_055968897.1 and WP_200934666.1 | -
Iron (II) transport via ABC system | ATP [cytosol] + Iron (II) [extracellular space] + H_2O [cytosol] → ADP [cytosol] + Iron (II) [cytosol] + H+ [cytosol] + Phosphate [cytosol] | several | - | WP_023467500.1 or WP_023468943.1 or WP_035399298.1 or WP_055967468.1 or WP_055967471.1 or WP_055967474.1 or WP_055969397.1 or (WP_055969397.1 and WP_156357214.1 and WP_235515948.1) | -
Iron (III) transport via ABC system | ATP [cytosol] + Iron (III) [extracellular space] + H_2O [cytosol] → ADP [cytosol] + Iron (III) [cytosol] + H+ [cytosol] + Phosphate [cytosol] | several | 3.6.3.30 | WP_055967078.1 or WP_055967221.1 | -
D-glucose transport via ABC system | ATP [cytosol] + D-Glucose [extracellular space] + H_2O [cytosol] → ADP [cytosol] + D-Glucose [cytosol] + H+ [cytosol] + Phosphate [cytosol] | several | 3.6.3.17 | WP_023466970.1 or WP_053451839.1 or (WP_053451839.1 and WP_055970051.1 and WP_082487314.1) | -
L-glutamine transport via ABC system | ATP [cytosol] + L-Glutamine [extracellular space] + H_2O [cytosol] → ADP [cytosol] + L-Glutamine [cytosol] + H+ [cytosol] + Phosphate [cytosol] | several | 3.6.3.21 | WP_041255311.1 or WP_055967221.1 or WP_055968320.1 or WP_174316765.1 or (WP_023468551.1 and WP_041255311.1) or (WP_023469321.1 and WP_055969298.1) or (WP_023467333.1 and WP_023468567.1 and WP_055968320.1) | -
L-glutamate transport via ABC system | ATP [cytosol] + L-Glutamate [extracellular space] + H_2O [cytosol] → ADP [cytosol] + L-Glutamate [cytosol] + H+ [cytosol] + Phosphate [cytosol] | several | 3.6.3.21 | WP_041255311.1 or WP_055967221.1 or WP_174316765.1 or (WP_023468550.1 and WP_174316765.1) | -
L-glutamate transport via ABC system (periplasm) | ATP [cytosol] + L-Glutamate [periplasm] + H_2O [cytosol] → ADP [cytosol] + L-Glutamate [cytosol] + H+ [cytosol] + Phosphate [cytosol] | several | 3.6.3.21 | WP_023467350.1 | -
Glycine betaine transport via ABC system | ATP [cytosol] + Glycine betaine [extracellular space] + H_2O [cytosol] → ADP [cytosol] + Glycine betaine [cytosol] + H+ [cytosol] + Phosphate [cytosol] | several | - | WP_023467748.1 or WP_023469316.1 or WP_055967491.1 or WP_055968320.1 or (WP_023469316.1 and WP_029340778.1 and WP_029340779.1) | -
Sn-Glycerol 3-phosphate transport via ABC system | ATP [cytosol] + Glycerol 3-phosphate [extracellular space] + H_2O [cytosol] → ADP [cytosol] + Glycerol 3-phosphate [cytosol] + H+ [cytosol] + Phosphate [cytosol] | several | 3.6.3.20 | WP_053451839.1 | -
Gly-Cys ABC transporters | ATP [cytosol] + Gly-Cys [extracellular space] + H_2O [cytosol] → ADP [cytosol] + Gly-Cys [cytosol] + Phosphate [cytosol] | several | - | WP_023469735.1 | -
Hydrolysis of glycylycine for uptake | Glycylglycine + H_2O → 2 Glycine | cytosol | - | WP_055968830.1 | -
Gly-Try ABC transporters | ATP [cytosol] + Gly-Tyr [extracellular space] + H_2O [cytosol] → ADP [cytosol] + Gly-Tyr [cytosol] + Phosphate [cytosol] | several | - | WP_023469735.1 | -
H2O transport via diffusion (periplasm) | H_2O [periplasm] ⇌ H_2O [cytosol] | several | - | none (spontaneous) | -
Heme transport via ABC system | ATP [cytosol] + H_2O [cytosol] + Protoheme [extracellular space] → ADP [cytosol] + H+ [cytosol] + Protoheme [cytosol] + Phosphate [cytosol] | several | 3.6.3.41 | WP_156357214.1 and WP_235515948.1 | -
Heme transport | Protoheme [extracellular space] ⇌ Protoheme [cytosol] | several | - | WP_055969583.1 | -
Mercury (Hg+2) ABC transporter (periplasm) | ATP [cytosol] + H_2O [cytosol] + Mercury charged 2 [cytosol] → ADP [cytosol] + H+ [cytosol] + Mercury charged 2 [periplasm] + Phosphate [cytosol] | several | - | WP_017474135.1 or WP_082486908.1 | -
L-histidine transport via ABC system | ATP [cytosol] + H_2O [cytosol] + L-Histidine [extracellular space] → ADP [cytosol] + H+ [cytosol] + L-Histidine [cytosol] + Phosphate [cytosol] | several | 3.6.3.21 | WP_041255311.1 or WP_055967221.1 | -
L-isoleucine transport via ABC system | ATP [cytosol] + H_2O [cytosol] + L-Isoleucine [extracellular space] → ADP [cytosol] + H+ [cytosol] + L-Isoleucine [cytosol] + Phosphate [cytosol] | several | - | WP_035396804.1 or WP_041255311.1 or WP_055967221.1 | -
Potassium ABC transporter | ATP [cytosol] + H_2O [cytosol] + Potassium [extracellular space] → ADP [cytosol] + H+ [cytosol] + Potassium [cytosol] + Phosphate [cytosol] | several | 3.6.3.10, 3.6.3.12 | WP_023469375.1 or (WP_055969101.1 and WP_055969104.1) | -
Potassium transport out via proton antiport (periplasm) | H+ [periplasm] + Potassium [cytosol] → H+ [cytosol] + Potassium [periplasm] | several | - | WP_023467237.1 | -
Cadmium (Cd+2) transport out via proton antiport (periplasm) | Cadmium [cytosol] + H+ [periplasm] + Potassium [periplasm] → Cadmium [periplasm] + H+ [cytosol] + Potassium [cytosol] | several | - | WP_035399222.1 or WP_055966627.1 or (WP_023466924.1 and WP_035399222.1) or (WP_023466924.1 and WP_055966627.1) | -

Subsystem: Transport